One subsystem of UTI89 (AuReMe/MeneVal), a genome-scale metabolic model of an organism or community that the file does not name: 4 reactions and 4 genes.

- 2-methoxy-6-(all-trans-octaprenyl)phenol + dioxygen + NADPH + H+ -> 2-methoxy-6-all trans-octaprenyl-1,4-benzoquinol + H2O + NADP+ in the cytosol. 2-octaprenyl-6-methoxyphenol hydroxylase, encoded by UTI89_C3293.
- all-trans-octaprenyl diphosphate + 4-Hydroxybenzoate -> 4-hydroxy-3-octaprenylbenzoate + diphosphate in the cytosol. 4-hydroxybenzoate-octaprenyltransferase, encoded by UTI89_C4610.
- 6-methoxy-3-methyl-2-all-trans-octaprenyl-1,4-benzoquinol + dioxygen + a reduced unknown two electron carrier -> 3-demethylubiquinol-8 + H2O + an oxidized unknown electron carrier in the cytosol. 2-octaprenyl-3-methyl-6-methoxy-1,4-benzoquinol hydroxylase, encoded by UTI89_C0660.
- S-adenosyl-L-methionine + 3-demethylubiquinol-8 -> H+ + ubiquinol-8 + S-adenosyl-L-homocysteine in the cytosol. UbiG, subunit of 3-demethylubiquinone 3-methyltransferase / 2-octaprenyl-6-hydroxyphenol methylase, encoded by UTI89_C2513.

Subsystem: ubiquinol-8 biosynthesis (eukaryotic)